One subsystem of m9-EX_glc__D_e10.0-EX_met__L_e8.33Context_Model (extrevaro/e-merlin), a genome-scale metabolic model of Escherichia coli str. K-12 substr. MG1655: 17 reactions and 18 genes.
The model file names no subsystems; reactions are grouped by the subsystem or pathway that their identifiers have in BiGG, VMH, KEGG or MetaCyc, so a group may be only a fragment of its pathway.

1. Acetylornithine deacetylase, EC 3.5.1.14, 3.5.1.16
   N2-Acetyl-L-ornithine + H2O => Acetate + Ornithine  (cytosol)
   Genes: argE [b3957]

2. Ornithine Decarboxylase, EC 4.1.1.17
   H+ + Ornithine => CO2 + Putrescine  (cytosol)
   Genes: speF [b0693] or speC [b2965]

3. Spermidine synthase, EC 2.5.1.16
   S-Adenosylmethioninamine + Putrescine => 5-Methylthioadenosine + H+ + Spermidine  (cytosol)
   Genes: speE [b0121]

4. Methylthioadenosine nucleosidase, EC 3.2.2.16, 3.2.2.9
   5-Methylthioadenosine + H2O => 5-Methylthio-D-ribose + Adenine  (cytosol)
   Genes: mtn [b0159]

5. Ornithine carbamoyltransferase, EC 2.1.3.3
   Carbamoyl phosphate + Ornithine <=> L-Citrulline + H+ + Phosphate  (cytosol)
   Genes: argF [b0273] or argI [b4254]

6. Argininosuccinate synthase, EC 6.3.4.5
   L-Aspartate + ATP C10H12N5O13P3 + L-Citrulline => AMP C10H12N5O7P + N(omega)-(L-Arginino)succinate + H+ + Diphosphate  (cytosol)
   Genes: argG [b3172]

7. Argininosuccinate lyase, EC 4.3.2.1
   N(omega)-(L-Arginino)succinate <=> L-Arginine + Fumarate  (cytosol)
   Genes: argH [b3960]

8. Acetylornithine transaminase, EC 2.6.1.11
   N2-Acetyl-L-ornithine + 2-Oxoglutarate <=> N-Acetyl-L-glutamate 5-semialdehyde + L-Glutamate  (cytosol)
   Genes: astC [b1748] or argD [b3359]

9. N-acetyl-g-glutamyl-phosphate reductase, EC 1.2.1.38
   N-Acetyl-L-glutamate 5-semialdehyde + NADP+ + Phosphate <=> N-Acetyl-L-glutamyl 5-phosphate + H+ + NADPH  (cytosol)
   Genes: argC [b3958]

10. N-acetylglutamate synthase, EC 2.3.1.1
   Acetyl-CoA + L-Glutamate => N-Acetyl-L-glutamate + CoA + H+  (cytosol)
   Genes: argA [b2818]

11. Acetylglutamate kinase, EC 2.7.2.8
   N-Acetyl-L-glutamate + ATP C10H12N5O13P3 => N-Acetyl-L-glutamyl 5-phosphate + ADP C10H12N5O10P2  (cytosol)
   Genes: argB [b3959]

12. Glutamate 5-kinase, EC 2.7.2.11
   ATP C10H12N5O13P3 + L-Glutamate => ADP C10H12N5O10P2 + L-Glutamate 5-phosphate  (cytosol)
   Genes: proB [b0242]

13. Glutamate-5-semialdehyde dehydrogenase, EC 1.2.1.41
   L-Glutamate 5-phosphate + H+ + NADPH => L-Glutamate 5-semialdehyde + NADP+ + Phosphate  (cytosol)
   Genes: proA [b0243]

14. L-glutamate 5-semialdehyde dehydratase (spontaneous)
   L-Glutamate 5-semialdehyde => 1-Pyrroline-5-carboxylate + H2O + H+  (cytosol)
   Genes: none (spontaneous)

15. Pyrroline-5-carboxylate reductase, EC 1.5.1.2
   1-Pyrroline-5-carboxylate + 2 H+ + NADPH => NADP+ + L-Proline  (cytosol)
   Genes: proC [b0386]

16. Adenosylmethionine decarboxylase, EC 4.1.1.50
   S-Adenosyl-L-methionine + H+ => S-Adenosylmethioninamine + CO2  (cytosol)
   Genes: speD [b0120]

17. Aminopropylcadaverine synthase, EC 2.5.1, 2.5.1.16
   1,5-Diaminopentane + S-Adenosylmethioninamine => 5-Methylthioadenosine + H+ + N-3-aminopropyl-1,5-diaminopentane  (cytosol)
   Genes: speE [b0121]

Genes: argB, argA, argE, astC, argD, argC, speD, speE, argH, argG, proA, proB, mtn, speF, speC, proC, argF, argI

Subsystem: Arginine and proline metabolism